One subsystem of Model Exported from COBRA Toolbox (emilpaulitz/PCM), a genome-scale metabolic model of an organism or community that the file does not name: 17 reactions and 5 genes.

reaction | equation | compartment | EC | gene rule | PMID
N-[(R)-4'-phosphopantothenoyl]-L-cysteine carboxy-lyase | (R)-4'-Phosphopantothenoyl-L-cysteine -> Pantetheine 4'-phosphate + CO2, carbon dioxide | chloroplast | - | - | -
ATP:pantetheine-4'-phosphate adenylyltransferase | Adenosine 5-triphosphate + H+, proton + Pantetheine 4'-phosphate -> Diphosphate, Pyrophosphate + Dephospho-CoA | chloroplast | - | - | -
pyruvate:pyruvate acetaldehydetransferase (decarboxylating); | 2 Pyruvate + H+, proton -> 2-Acetolactate + CO2, carbon dioxide | chloroplast | 2.2.1.6 | ATws_4_3G43950 | -
(R)-2,3-dihydroxy-3-methylbutanoate:NADP+ oxidoreductase (isomerizing) (reversible) | NADPH + H+, proton + 2-Acetolactate -> NADP+ + (R)-2,3-dihydroxy-3-methylbutanoate | chloroplast | 1.1.1.86 | ATws_4_3G53660 | -
(R)-2,3-dihydroxy-3-methylbutanoate:NADP+ oxidoreductase (isomerizing) | NADP+ + (R)-2,3-dihydroxy-3-methylbutanoate -> NADPH + H+, proton + 2-Acetolactate | chloroplast | 1.1.1.86 | ATws_4_3G53660 | -
3-ureidopropanoate amidohydrolase | H2O, water + H+, proton + 3-Ureidopropionate -> beta-Alanine + CO2, carbon dioxide + Ammonia | chloroplast | - | - | -
(R)-pantoate:beta-alanine ligase (AMP-forming) | Adenosine 5-triphosphate + beta-Alanine + (R)-Pantoate -> Adenosine 5-monophosphate + Diphosphate, Pyrophosphate + H+, proton + Pantothenate | chloroplast | - | - | -
5,6-Dihydrouracil:NADP+ oxidoreductase (reversible) | NADPH + H+, proton + Uracil -> NADP+ + 5,6-Dihydrouracil | chloroplast | - | ATws_4_3G26950 | -
5,6-Dihydrouracil:NADP+ oxidoreductase | NADP+ + 5,6-Dihydrouracil -> NADPH + H+, proton + Uracil | chloroplast | - | ATws_4_3G26950 | -
5,6-dihydrouracil amidohydrolase | H2O, water + 5,6-Dihydrouracil -> 3-Ureidopropionate | chloroplast | - | - | -
5,6-dihydrouracil amidohydrolase (reversible) | 3-Ureidopropionate -> H2O, water + 5,6-Dihydrouracil | chloroplast | - | - | -
(R)-2,3-Dihydroxy-3-methylbutanoate hydro-lyase (reversible) | H2O, water + 3-Methyl-2-oxobutanoate -> (R)-2,3-dihydroxy-3-methylbutanoate | chloroplast | 4.2.1.9 | ATws_4_3G32930 | -
(R)-2,3-Dihydroxy-3-methylbutanoate hydro-lyase | (R)-2,3-dihydroxy-3-methylbutanoate -> H2O, water + 3-Methyl-2-oxobutanoate | chloroplast | 4.2.1.9 | ATws_4_3G32930 | -
L-Valine:2-oxoglutarate aminotransferase (reversible) | Glutamate + 3-Methyl-2-oxobutanoate -> alpha-Ketoglutarate, 2-Oxoglutarate + L-Valine | chloroplast | 2.6.1.42 | ATws_4_3G45020 | -
L-Valine:2-oxoglutarate aminotransferase | alpha-Ketoglutarate, 2-Oxoglutarate + L-Valine -> Glutamate + 3-Methyl-2-oxobutanoate | chloroplast | 2.6.1.42 | ATws_4_3G45020 | -
(S)-2-Acetolactate pyruvate-lyase (carboxylating) | ThPP, Thiamine pyrophosphate + 2-Acetolactate -> Pyruvate + 2-(alpha-Hydroxyethyl)thiamine diphosphate | chloroplast | 2.2.1.6 | ATws_4_3G43950 | -
(S)-2-Acetolactate pyruvate-lyase (carboxylating) (reversible) | Pyruvate + 2-(alpha-Hydroxyethyl)thiamine diphosphate -> ThPP, Thiamine pyrophosphate + 2-Acetolactate | chloroplast | 2.2.1.6 | ATws_4_3G43950 | -

Subsystem: Pantothenate and CoA biosynthesis